RNA degradation - Enterobacter hormaechei subsp. hoffmannii ECNIH3
KEGG pathway ecla03018
Organism: Enterobacter hormaechei subsp. hoffmannii ECNIH3 (Prokaryotes > Bacteria > Enterobacteria > Enterobacter)
Derived from the reference map by orthology, which does not show that the pathway is active here.
Class: Genetic Information Processing > Folding, sorting and degradation

## Genes
ECNIH3_17335: RNA pyrophosphohydrolase [K08311; EC 3.6.1.-]
rne (ECNIH3_08205): ribonuclease E [K08300; EC 3.1.26.12]
ECNIH3_00975: ATP-dependent RNA helicase RhlB [K03732; EC 5.6.2.7]
eno (ECNIH3_17110): enolase [K01689; EC 4.2.1.11]
ECNIH3_19325: polynucleotide phosphorylase/polyadenylase [K00962; EC 2.7.7.8]
ECNIH3_06755: ATP-dependent RNA helicase RhlE [K11927; EC 5.6.2.7]
ECNIH3_02300: exoribonuclease R [K12573; EC 3.1.13.1]
ECNIH3_19315: DEAD/DEAH box helicase [K05592; EC 5.6.2.7]
ECNIH3_01140: ATP-dependent DNA helicase RecQ [K03654; EC 5.6.2.4]
rho (ECNIH3_00985): transcription termination factor Rho [K03628]
ECNIH3_21620: 6-phosphofructokinase [K00850; EC 2.7.1.11]
dnaK (ECNIH3_03380): molecular chaperone DnaK [K04043]
groEL (ECNIH3_02100): molecular chaperone GroEL [K04077; EC 5.6.1.7]
hfq (ECNIH3_02265): RNA-binding protein Hfq [K03666]
ECNIH3_15720: polyphosphate kinase [K00937; EC 2.7.4.1]
ECNIH3_11005: polyphosphate kinase [K22468; EC 2.7.4.34]
pcnB (ECNIH3_03930): poly(A) polymerase I [K00970; EC 2.7.7.19]
